Estrogen metabolism in Homo sapiens
Subsystem of blankName (saracardoso/Metabolic_Models), a genome-scale metabolic model of Homo sapiens. It holds 62 reactions and 71 genes.

reaction | equation | compartment | EC | gene rule | PMID
MAR02029 | 2 H+ + O2 + testosterone => 19-hydroxytestosterone + H2O | cytosol | 1.14.14.1 | CYP3A43 or CYP2D6 or CYP3A5 or CYP2C18 or CYP2E1 or CYP2J2 or CYP19A1 or CYP1B1 or CYP2C9 or CYP2C8 or CYP1A1 or CYP1A2 or CYP4B1 or CYP2U1 or CYP3A4 or CYP3A7 or CYP2C19 or CYP2S1 or CYP4F11 or CYP4Z1 or CYP4F12 or CYP4X1 or CYP4F8 or CYP2B6 or CYP2F1 or CYP2A13 or CYP2A7 or CYP2A6 or CYP3A7-CYP3A51P | - Closed in the default model.
MAR02030 | 19-hydroxytestosterone + 2 H+ + O2 => 19-oxo-testosterone + 2 H2O | cytosol | 1.14.14.1 | CYP3A43 or CYP2D6 or CYP3A5 or CYP2C18 or CYP2E1 or CYP2J2 or CYP19A1 or CYP1B1 or CYP2C9 or CYP2C8 or CYP1A1 or CYP1A2 or CYP4B1 or CYP2U1 or CYP3A4 or CYP3A7 or CYP2C19 or CYP2S1 or CYP4F11 or CYP4Z1 or CYP4F12 or CYP4X1 or CYP4F8 or CYP2B6 or CYP2F1 or CYP2A13 or CYP2A7 or CYP2A6 or CYP3A7-CYP3A51P | - Closed in the default model.
MAR02031 | 19-oxo-testosterone + NADPH + O2 => estradiol-17beta + formate + H2O + NADP+ | cytosol | 1.14.14.1 | CYP3A43 or CYP2D6 or CYP3A5 or CYP2C18 or CYP2E1 or CYP2J2 or CYP19A1 or CYP1B1 or CYP2C9 or CYP2C8 or CYP1A1 or CYP1A2 or CYP4B1 or CYP2U1 or CYP3A4 or CYP3A7 or CYP2C19 or CYP2S1 or CYP4F11 or CYP4Z1 or CYP4F12 or CYP4X1 or CYP4F8 or CYP2B6 or CYP2F1 or CYP2A13 or CYP2A7 or CYP2A6 or CYP3A7-CYP3A51P | - Closed in the default model.
MAR02042 | estradiol-17beta + H+ + NADPH + O2 => 2-hydroxyestradiol-17beta + H2O + NADP+ | cytosol | 1.14.14.1 | CYP3A43 or CYP2D6 or CYP3A5 or CYP2C18 or CYP2E1 or CYP2J2 or CYP19A1 or CYP1B1 or CYP2C9 or CYP2C8 or CYP1A1 or CYP1A2 or CYP4B1 or CYP2U1 or CYP3A4 or CYP3A7 or CYP2C19 or CYP2S1 or CYP4F11 or CYP4Z1 or CYP4F12 or CYP4X1 or CYP4F8 or CYP2B6 or CYP2F1 or CYP2A13 or CYP2A7 or CYP2A6 | 9380738
MAR02044 | 2-hydroxy-3-methoxy-17beta-estradiol + H+ + SAH <=> 2-hydroxyestradiol-17beta + SAM | cytosol | 2.1.1.6 | COMT or LRRC51 or TOMT | 9380738, 11559542, 9380738, 11559542, 11559542, 9380738, 9380738, 11559542
MAR02045 | 2-hydroxyestradiol-17beta + SAM <=> 2-methoxyestradiol-17beta + H+ + SAH | cytosol | 2.1.1.6 | COMT or LRRC51 or TOMT | 11559542
MAR02099 | 17beta-estradiol-2,3-semiquinone + 2 H2O <=> 2-hydroxyestradiol-17beta + H+ + H2O2 | cytosol | 1.11.1.7, 1.11.1.8, 1.11.2.2 | MPO or TPO or PRDX6 or EPX or LPO | -
MAR02046 | estradiol-17beta + H+ + NADPH + O2 => 4-hydroxy-17beta-estradiol + H2O + NADP+ | cytosol | 1.14.13.67 | CYP3A4 | 1449532, 9380738, 9380738, 1449532, 1449532, 9380738, 9380738, 1449532 Closed in the default model.
MAR02048 | 4-hydroxy-17beta-estradiol + SAM <=> 4-methoxy-17beta-estradiol + H+ + SAH | cytosol | 2.1.1.6 | COMT or LRRC51 or TOMT | 9380738, 11559542, 11559542, 11559542, 11559542, 9380738, 9380738, 9380738
MAR02088 | 17beta-estradiol-3,4-semiquinone + 2 H2O <=> 4-hydroxy-17beta-estradiol + H2O2 | cytosol | 1.11.1.7, 1.11.1.8, 1.11.2.2 | MPO or TPO or PRDX6 or EPX or LPO | -
MAR02032 | 4-androstene-3,17-dione + 2 H+ + O2 => 19-hydroxyandrostenedione + H2O | cytosol | 1.14.14.1 | CYP3A43 or CYP2D6 or CYP3A5 or CYP2C18 or CYP2E1 or CYP2J2 or CYP19A1 or CYP1B1 or CYP2C9 or CYP2C8 or CYP1A1 or CYP1A2 or CYP4B1 or CYP2U1 or CYP3A4 or CYP3A7 or CYP2C19 or CYP2S1 or CYP4F11 or CYP4Z1 or CYP4F12 or CYP4X1 or CYP4F8 or CYP2B6 or CYP2F1 or CYP2A13 or CYP2A7 or CYP2A6 or CYP3A7-CYP3A51P | - Closed in the default model.
MAR02033 | 19-hydroxyandrostenedione + 2 H+ + O2 => 19-oxoandrostenedione + 2 H2O | cytosol | 1.14.14.1 | CYP3A43 or CYP2D6 or CYP3A5 or CYP2C18 or CYP2E1 or CYP2J2 or CYP19A1 or CYP1B1 or CYP2C9 or CYP2C8 or CYP1A1 or CYP1A2 or CYP4B1 or CYP2U1 or CYP3A4 or CYP3A7 or CYP2C19 or CYP2S1 or CYP4F11 or CYP4Z1 or CYP4F12 or CYP4X1 or CYP4F8 or CYP2B6 or CYP2F1 or CYP2A13 or CYP2A7 or CYP2A6 or CYP3A7-CYP3A51P | - Closed in the default model.
MAR02034 | 19-oxoandrostenedione + NADPH + O2 => estrone + formate + H2O + NADP+ | cytosol | 1.14.14.1 | CYP3A43 or CYP2D6 or CYP3A5 or CYP2C18 or CYP2E1 or CYP2J2 or CYP19A1 or CYP1B1 or CYP2C9 or CYP2C8 or CYP1A1 or CYP1A2 or CYP4B1 or CYP2U1 or CYP3A4 or CYP3A7 or CYP2C19 or CYP2S1 or CYP4F11 or CYP4Z1 or CYP4F12 or CYP4X1 or CYP4F8 or CYP2B6 or CYP2F1 or CYP2A13 or CYP2A7 or CYP2A6 or CYP3A7-CYP3A51P | - Closed in the default model.
MAR02036 | estrone + H+ + NADPH => estradiol-17beta + NADP+ | cytosol | 1.1.1.62 | HSD17B6 or HSD17B2 or HSD17B1 or HSD17B7 or HSD17B12 or HSD17B11 or HSD17B8 | 19027824 Closed in the default model.
MAR02037 | estrone + PAPS => estrone 3-sulfate + H+ + PAP | cytosol | 2.8.2.4 | SULT1E1 or SULT1A1 or SULT1A3 | -
MAR02038 | estrone 3-sulfate + H2O => estrone + H+ + sulfate | cytosol | 3.1.6.1, 3.1.6.2 | ARSD or STS or ARSL | -
MAR02049 | estrone + H+ + NADPH + O2 => 4-hydroxyestrone + H2O + NADP+ | cytosol | 1.14.13.67 | CYP3A4 | 9380738, 1449532, 9380738, 9380738, 9380738, 1449532, 1449532, 1449532
MAR02052 | 4-hydroxyestrone + SAM <=> 4-methoxyestrone + H+ + SAH | cytosol | 2.1.1.6 | COMT or LRRC51 or TOMT | 9380738, 11559542, 11559542, 11559542, 9380738, 11559542, 9380738, 9380738
MAR02076 | 4-hydroxyestrone + H+ + H2O2 <=> estrone-3,4-semiquinone + 2 H2O | cytosol | 1.11.1.7, 1.11.1.8, 1.11.2.2 | MPO or TPO or PRDX6 or EPX or LPO | -
MAR02079 | estrone-3,4-semiquinone + O2 => estrone-3,4-quinone + H+ + O2- | cytosol | - | - | 9380738, 9380738, 9380738
MAR02083 | 4-hydroxyestrone-2-S-glutathione <=> estrone-3,4-quinone + GSH | cytosol | 2.5.1.18 | MGST1 or GSTO2 or GSTP1 or MGST2 or GSTT2 or GSTZ1 or GSTT2B or GSTM1 or GSTM5 or GSTM3 or MGST3 or GSTO1 or HPGDS or GSTM4 or GSTA4 or GSTA3 or GSTA5 or GSTK1 or GSTM2 or GSTA1 or GSTA2 | 9380738, 12119004, 12119004, 12119004, 9380738, 12119004, 9380738, 9380738
MAR02068 | 2-hydroxyestrone-1-S-glutathione <=> estrone-2,3-quinone + GSH | cytosol | 2.5.1.18 | MGST1 or GSTO2 or GSTP1 or MGST2 or GSTT2 or GSTZ1 or GSTT2B or GSTM1 or GSTM5 or GSTM3 or MGST3 or GSTO1 or HPGDS or GSTM4 or GSTA4 or GSTA3 or GSTA5 or GSTK1 or GSTM2 or GSTA1 or GSTA2 | 9380738, 12119004, 12119004, 12119004, 12119004, 9380738, 9380738, 9380738
MAR02072 | 2-hydroxyestrone-4-S-glutathione <=> estrone-2,3-quinone + GSH | cytosol | 2.5.1.18 | MGST1 or GSTO2 or GSTP1 or MGST2 or GSTT2 or GSTZ1 or GSTT2B or GSTM1 or GSTM5 or GSTM3 or MGST3 or GSTO1 or HPGDS or GSTM4 or GSTA4 or GSTA3 or GSTA5 or GSTK1 or GSTM2 or GSTA1 or GSTA2 | 9380738
MAR02095 | 17beta-estradiol-3,4-quinone + GSH <=> 4-hydroxy-17beta-estradiol-2-S-glutathione | cytosol | 2.5.1.18 | MGST1 or GSTO2 or GSTP1 or MGST2 or GSTT2 or GSTZ1 or GSTT2B or GSTM1 or GSTM5 or GSTM3 or MGST3 or GSTO1 or HPGDS or GSTM4 or GSTA4 or GSTA3 or GSTA5 or GSTK1 or GSTM2 or GSTA1 or GSTA2 | 12119004, 9380738, 9380738, 12119004, 9380738, 12119004, 9380738, 12119004
MAR02106 | 17beta-estradiol-2,3-quinone + GSH <=> 2-hydroxy-17beta-estradiol-4-S-glutathione | cytosol | 2.5.1.18 | MGST1 or GSTO2 or GSTP1 or MGST2 or GSTT2 or GSTZ1 or GSTT2B or GSTM1 or GSTM5 or GSTM3 or MGST3 or GSTO1 or HPGDS or GSTM4 or GSTA4 or GSTA3 or GSTA5 or GSTK1 or GSTM2 or GSTA1 or GSTA2 | 9705753
MAR02110 | 17beta-estradiol-2,3-quinone + GSH <=> 2-hydroxy-17beta-estradiol-1-S-glutathione | cytosol | 2.5.1.18 | MGST1 or GSTO2 or GSTP1 or MGST2 or GSTT2 or GSTZ1 or GSTT2B or GSTM1 or GSTM5 or GSTM3 or MGST3 or GSTO1 or HPGDS or GSTM4 or GSTA4 or GSTA3 or GSTA5 or GSTK1 or GSTM2 or GSTA1 or GSTA2 | 9380738
MAR02053 | estrone + H+ + NADPH + O2 => 16alpha-hydroxyestrone + H2O + NADP+ | cytosol | 1.14.14.1 | CYP3A43 or CYP2D6 or CYP3A5 or CYP2C18 or CYP2E1 or CYP2J2 or CYP19A1 or CYP1B1 or CYP2C9 or CYP2C8 or CYP1A1 or CYP1A2 or CYP4B1 or CYP2U1 or CYP3A4 or CYP3A7 or CYP2C19 or CYP2S1 or CYP4F11 or CYP4Z1 or CYP4F12 or CYP4X1 or CYP4F8 or CYP2B6 or CYP2F1 or CYP2A13 or CYP2A7 or CYP2A6 | 12038704, 10337002 Closed in the default model.
MAR02055 | estrone + H+ + NADPH + O2 => 2-hydroxyestrone + H2O + NADP+ | cytosol | 1.14.13.67 | CYP3A4 | 9380738, 1449532, 9380738, 1449532, 9380738, 1449532, 9380738, 1449532
MAR02058 | 2-hydroxyestrone + SAM <=> 2-methoxyestrone + H+ + SAH | cytosol | 2.1.1.6 | COMT or LRRC51 or TOMT | 11559542, 9380738, 11559542, 9380738, 9380738, 11559542, 11559542, 9380738
MAR02060 | 2-hydroxy-3-methoxyestrone + H+ + SAH <=> 2-hydroxyestrone + SAM | cytosol | 2.1.1.6 | COMT or LRRC51 or TOMT | 9380738, 9380738, 11559542, 11559542, 9380738, 9380738, 11559542, 11559542
MAR02061 | 2-hydroxyestrone + H+ + H2O2 <=> estrone-2,3-semiquinone + 2 H2O | cytosol | 1.11.1.7, 1.11.1.8, 1.11.2.2 | MPO or TPO or PRDX6 or EPX or LPO | -
MAR02064 | estrone-2,3-semiquinone + O2 => estrone-2,3-quinone + H+ + O2- | cytosol | - | - | 9380738, 9380738, 9380738
MAR02043 | estradiol-17beta + H+ + NADPH + O2 => 2-hydroxyestradiol-17beta + H2O + NADP+ | endoplasmic reticulum | 1.14.14.1 | CYP3A43 or CYP2D6 or CYP3A5 or CYP2C18 or CYP2E1 or CYP2J2 or CYP19A1 or CYP1B1 or CYP2C9 or CYP2C8 or CYP1A1 or CYP1A2 or CYP4B1 or CYP2U1 or CYP3A4 or CYP3A7 or CYP2C19 or CYP2S1 or CYP4F11 or CYP4Z1 or CYP4F12 or CYP4X1 or CYP4F8 or CYP2B6 or CYP2F1 or CYP2A13 or CYP2A7 or CYP2A6 | 9380738
MAR02047 | estradiol-17beta + H+ + NADPH + O2 => 4-hydroxy-17beta-estradiol + H2O + NADP+ | endoplasmic reticulum | 1.14.13.67 | CYP3A4 | 1449532, 9380738, 9380738, 1449532, 1449532, 9380738, 9380738, 1449532 Closed in the default model.
MAR02051 | estrone + H+ + NADPH + O2 => 4-hydroxyestrone + H2O + NADP+ | endoplasmic reticulum | 1.14.13.67 | CYP3A4 | 9380738, 1449532, 9380738, 9380738, 9380738, 1449532, 1449532, 1449532
MAR02078 | 4-hydroxyestrone + H+ + H2O2 <=> estrone-3,4-semiquinone + 2 H2O | endoplasmic reticulum | 1.11.1.7, 1.11.1.8, 1.11.2.2 | MPO or TPO or PRDX6 or EPX or LPO | -
MAR02054 | estrone + H+ + NADPH + O2 => 16alpha-hydroxyestrone + H2O + NADP+ | endoplasmic reticulum | 1.14.14.1 | CYP3A43 or CYP2D6 or CYP3A5 or CYP2C18 or CYP2E1 or CYP2J2 or CYP19A1 or CYP1B1 or CYP2C9 or CYP2C8 or CYP1A1 or CYP1A2 or CYP4B1 or CYP2U1 or CYP3A4 or CYP3A7 or CYP2C19 or CYP2S1 or CYP4F11 or CYP4Z1 or CYP4F12 or CYP4X1 or CYP4F8 or CYP2B6 or CYP2F1 or CYP2A13 or CYP2A7 or CYP2A6 | 12038704, 10337002
MAR02057 | estrone + H+ + NADPH + O2 => 2-hydroxyestrone + H2O + NADP+ | endoplasmic reticulum | 1.14.13.67 | CYP3A4 | 9380738, 1449532, 9380738, 1449532, 9380738, 1449532, 9380738, 1449532
MAR02059 | 2-hydroxyestrone + SAM <=> 2-methoxyestrone + H+ + SAH | endoplasmic reticulum | 2.1.1.6 | COMT or LRRC51 or TOMT | 11559542, 9380738, 11559542, 9380738, 9380738, 11559542, 11559542, 9380738
MAR02063 | 2-hydroxyestrone + H+ + H2O2 <=> estrone-2,3-semiquinone + 2 H2O | endoplasmic reticulum | 1.11.1.7, 1.11.1.8, 1.11.2.2 | MPO or TPO or PRDX6 or EPX or LPO | -
MAR02069 | 2-hydroxyestrone-1-S-glutathione <=> estrone-2,3-quinone + GSH | mitochondria | 2.5.1.18 | MGST1 or GSTO2 or GSTP1 or MGST2 or GSTT2 or GSTZ1 or GSTT2B or GSTM1 or GSTM5 or GSTM3 or MGST3 or GSTO1 or HPGDS or GSTM4 or GSTA4 or GSTA3 or GSTA5 or GSTK1 or GSTM2 or GSTA1 or GSTA2 | 9380738, 12119004, 12119004, 12119004, 12119004, 9380738, 9380738, 9380738
MAR02073 | 2-hydroxyestrone-4-S-glutathione <=> estrone-2,3-quinone + GSH | mitochondria | 2.5.1.18 | MGST1 or GSTO2 or GSTP1 or MGST2 or GSTT2 or GSTZ1 or GSTT2B or GSTM1 or GSTM5 or GSTM3 or MGST3 or GSTO1 or HPGDS or GSTM4 or GSTA4 or GSTA3 or GSTA5 or GSTK1 or GSTM2 or GSTA1 or GSTA2 | 9380738
MAR02084 | 4-hydroxyestrone-2-S-glutathione <=> estrone-3,4-quinone + GSH | mitochondria | 2.5.1.18 | MGST1 or GSTO2 or GSTP1 or MGST2 or GSTT2 or GSTZ1 or GSTT2B or GSTM1 or GSTM5 or GSTM3 or MGST3 or GSTO1 or HPGDS or GSTM4 or GSTA4 or GSTA3 or GSTA5 or GSTK1 or GSTM2 or GSTA1 or GSTA2 | 9380738, 12119004, 12119004, 12119004, 9380738, 12119004, 9380738, 9380738
MAR02096 | 17beta-estradiol-3,4-quinone + GSH <=> 4-hydroxy-17beta-estradiol-2-S-glutathione | mitochondria | 2.5.1.18 | MGST1 or GSTO2 or GSTP1 or MGST2 or GSTT2 or GSTZ1 or GSTT2B or GSTM1 or GSTM5 or GSTM3 or MGST3 or GSTO1 or HPGDS or GSTM4 or GSTA4 or GSTA3 or GSTA5 or GSTK1 or GSTM2 or GSTA1 or GSTA2 | 12119004, 9380738, 9380738, 12119004, 9380738, 12119004, 9380738, 12119004
MAR02107 | 17beta-estradiol-2,3-quinone + GSH <=> 2-hydroxy-17beta-estradiol-4-S-glutathione | mitochondria | 2.5.1.18 | MGST1 or GSTO2 or GSTP1 or MGST2 or GSTT2 or GSTZ1 or GSTT2B or GSTM1 or GSTM5 or GSTM3 or MGST3 or GSTO1 or HPGDS or GSTM4 or GSTA4 or GSTA3 or GSTA5 or GSTK1 or GSTM2 or GSTA1 or GSTA2 | 9705753
MAR02111 | 17beta-estradiol-2,3-quinone + GSH <=> 2-hydroxy-17beta-estradiol-1-S-glutathione | mitochondria | 2.5.1.18 | MGST1 or GSTO2 or GSTP1 or MGST2 or GSTT2 or GSTZ1 or GSTT2B or GSTM1 or GSTM5 or GSTM3 or MGST3 or GSTO1 or HPGDS or GSTM4 or GSTA4 or GSTA3 or GSTA5 or GSTK1 or GSTM2 or GSTA1 or GSTA2 | 9380738
MAR02070 | 2-hydroxyestrone-1-S-glutathione <=> estrone-2,3-quinone + GSH | endoplasmic reticulum | 2.5.1.18 | MGST1 or GSTO2 or GSTP1 or MGST2 or GSTT2 or GSTZ1 or GSTT2B or GSTM1 or GSTM5 or GSTM3 or MGST3 or GSTO1 or HPGDS or GSTM4 or GSTA4 or GSTA3 or GSTA5 or GSTK1 or GSTM2 or GSTA1 or GSTA2 | 9380738, 12119004, 12119004, 12119004, 12119004, 9380738, 9380738, 9380738
MAR02074 | 2-hydroxyestrone-4-S-glutathione <=> estrone-2,3-quinone + GSH | endoplasmic reticulum | 2.5.1.18 | MGST1 or GSTO2 or GSTP1 or MGST2 or GSTT2 or GSTZ1 or GSTT2B or GSTM1 or GSTM5 or GSTM3 or MGST3 or GSTO1 or HPGDS or GSTM4 or GSTA4 or GSTA3 or GSTA5 or GSTK1 or GSTM2 or GSTA1 or GSTA2 | 9380738
MAR02085 | 4-hydroxyestrone-2-S-glutathione <=> estrone-3,4-quinone + GSH | endoplasmic reticulum | 2.5.1.18 | MGST1 or GSTO2 or GSTP1 or MGST2 or GSTT2 or GSTZ1 or GSTT2B or GSTM1 or GSTM5 or GSTM3 or MGST3 or GSTO1 or HPGDS or GSTM4 or GSTA4 or GSTA3 or GSTA5 or GSTK1 or GSTM2 or GSTA1 or GSTA2 | 9380738, 12119004, 12119004, 12119004, 9380738, 12119004, 9380738, 9380738
MAR02097 | 17beta-estradiol-3,4-quinone + GSH <=> 4-hydroxy-17beta-estradiol-2-S-glutathione | endoplasmic reticulum | 2.5.1.18 | MGST1 or GSTO2 or GSTP1 or MGST2 or GSTT2 or GSTZ1 or GSTT2B or GSTM1 or GSTM5 or GSTM3 or MGST3 or GSTO1 or HPGDS or GSTM4 or GSTA4 or GSTA3 or GSTA5 or GSTK1 or GSTM2 or GSTA1 or GSTA2 | 12119004, 9380738, 9380738, 12119004, 9380738, 12119004, 9380738, 12119004
MAR02108 | 17beta-estradiol-2,3-quinone + GSH <=> 2-hydroxy-17beta-estradiol-4-S-glutathione | endoplasmic reticulum | 2.5.1.18 | MGST1 or GSTO2 or GSTP1 or MGST2 or GSTT2 or GSTZ1 or GSTT2B or GSTM1 or GSTM5 or GSTM3 or MGST3 or GSTO1 or HPGDS or GSTM4 or GSTA4 or GSTA3 or GSTA5 or GSTK1 or GSTM2 or GSTA1 or GSTA2 | 9705753
MAR02112 | 17beta-estradiol-2,3-quinone + GSH <=> 2-hydroxy-17beta-estradiol-1-S-glutathione | endoplasmic reticulum | 2.5.1.18 | MGST1 or GSTO2 or GSTP1 or MGST2 or GSTT2 or GSTZ1 or GSTT2B or GSTM1 or GSTM5 or GSTM3 or MGST3 or GSTO1 or HPGDS or GSTM4 or GSTA4 or GSTA3 or GSTA5 or GSTK1 or GSTM2 or GSTA1 or GSTA2 | 9380738
MAR02071 | 2-hydroxyestrone-1-S-glutathione <=> estrone-2,3-quinone + GSH | peroxisome | 2.5.1.18 | MGST1 or GSTO2 or GSTP1 or MGST2 or GSTT2 or GSTZ1 or GSTT2B or GSTM1 or GSTM5 or GSTM3 or MGST3 or GSTO1 or HPGDS or GSTM4 or GSTA4 or GSTA3 or GSTA5 or GSTK1 or GSTM2 or GSTA1 or GSTA2 | 9380738, 12119004, 12119004, 12119004, 12119004, 9380738, 9380738, 9380738
MAR02075 | 2-hydroxyestrone-4-S-glutathione <=> estrone-2,3-quinone + GSH | peroxisome | 2.5.1.18 | MGST1 or GSTO2 or GSTP1 or MGST2 or GSTT2 or GSTZ1 or GSTT2B or GSTM1 or GSTM5 or GSTM3 or MGST3 or GSTO1 or HPGDS or GSTM4 or GSTA4 or GSTA3 or GSTA5 or GSTK1 or GSTM2 or GSTA1 or GSTA2 | 9380738
MAR02086 | 4-hydroxyestrone-2-S-glutathione <=> estrone-3,4-quinone + GSH | peroxisome | 2.5.1.18 | MGST1 or GSTO2 or GSTP1 or MGST2 or GSTT2 or GSTZ1 or GSTT2B or GSTM1 or GSTM5 or GSTM3 or MGST3 or GSTO1 or HPGDS or GSTM4 or GSTA4 or GSTA3 or GSTA5 or GSTK1 or GSTM2 or GSTA1 or GSTA2 | 9380738, 12119004, 12119004, 12119004, 9380738, 12119004, 9380738, 9380738
MAR02098 | 17beta-estradiol-3,4-quinone + GSH <=> 4-hydroxy-17beta-estradiol-2-S-glutathione | peroxisome | 2.5.1.18 | MGST1 or GSTO2 or GSTP1 or MGST2 or GSTT2 or GSTZ1 or GSTT2B or GSTM1 or GSTM5 or GSTM3 or MGST3 or GSTO1 or HPGDS or GSTM4 or GSTA4 or GSTA3 or GSTA5 or GSTK1 or GSTM2 or GSTA1 or GSTA2 | 12119004, 9380738, 9380738, 12119004, 9380738, 12119004, 9380738, 12119004
MAR02109 | 17beta-estradiol-2,3-quinone + GSH <=> 2-hydroxy-17beta-estradiol-4-S-glutathione | peroxisome | 2.5.1.18 | MGST1 or GSTO2 or GSTP1 or MGST2 or GSTT2 or GSTZ1 or GSTT2B or GSTM1 or GSTM5 or GSTM3 or MGST3 or GSTO1 or HPGDS or GSTM4 or GSTA4 or GSTA3 or GSTA5 or GSTK1 or GSTM2 or GSTA1 or GSTA2 | 9705753
MAR02113 | 17beta-estradiol-2,3-quinone + GSH <=> 2-hydroxy-17beta-estradiol-1-S-glutathione | peroxisome | 2.5.1.18 | MGST1 or GSTO2 or GSTP1 or MGST2 or GSTT2 or GSTZ1 or GSTT2B or GSTM1 or GSTM5 or GSTM3 or MGST3 or GSTO1 or HPGDS or GSTM4 or GSTA4 or GSTA3 or GSTA5 or GSTK1 or GSTM2 or GSTA1 or GSTA2 | 9380738
MAR02089 | 17beta-estradiol-3,4-semiquinone + 2 H2O <=> 4-hydroxy-17beta-estradiol + H2O2 | lysosome | 1.11.1.7, 1.11.1.8, 1.11.2.2 | MPO or TPO or PRDX6 or EPX or LPO | -
MAR02091 | 17beta-estradiol-3,4-semiquinone + O2 => 17beta-estradiol-3,4-quinone + O2- | cytosol | - | - | 9380738, 9380738, 9380738
MAR02100 | 17beta-estradiol-2,3-semiquinone + 2 H2O <=> 2-hydroxyestradiol-17beta + H+ + H2O2 | lysosome | 1.11.1.7, 1.11.1.8, 1.11.2.2 | MPO or TPO or PRDX6 or EPX or LPO | -
MAR02102 | 17beta-estradiol-2,3-semiquinone + O2 => 17beta-estradiol-2,3-quinone + H+ + O2- | cytosol | - | - | 9380738, 9380738, 9380738

Genes: CYP3A43, CYP2D6, CYP3A5, CYP2C18, CYP2E1, CYP2J2, CYP19A1, CYP1B1, CYP2C9, CYP2C8, CYP1A1, CYP1A2, CYP4B1, CYP2U1, CYP3A4, CYP3A7, CYP2C19, CYP2S1, CYP4F11, CYP4Z1, CYP4F12, CYP4X1, CYP4F8, CYP2B6, CYP2F1, CYP2A13, CYP2A7, CYP2A6, CYP3A7-CYP3A51P, HSD17B6, HSD17B2, HSD17B1, HSD17B7, HSD17B12, HSD17B11, HSD17B8, SULT1E1, SULT1A1, SULT1A3, ARSD, STS, ARSL, COMT, LRRC51, TOMT, MPO, TPO, PRDX6, EPX, LPO, MGST1, GSTO2, GSTP1, MGST2, GSTT2, GSTZ1, GSTT2B, GSTM1, GSTM5, GSTM3, MGST3, GSTO1, HPGDS, GSTM4, GSTA4, GSTA3, GSTA5, GSTK1, GSTM2, GSTA1, GSTA2